98672.5 (emmamglass/ProbioticsAndWomensHealth): Caprolactam degradation
Organism: Arthrobacter luteolus
4 reactions and 11 genes.
The model file names no subsystems; reactions are grouped by the subsystem or pathway that their identifiers have in BiGG, VMH, KEGG or MetaCyc, so a group may be only a fragment of its pathway.
The model names genes by KEGG entries, such as metm:MSMTP_1327. These are probably homologs, not this organism's own genes.

reaction | equation | compartment | EC | gene rule | PMID
epsilon-Caprolactone lactonohydrolase | 2-Oxepanone + H2O -> 6-Hydroxyhexanoate + H+ | cytosol | 3.1.1.-, 3.1.1.17 | metm:MSMTP_1327 or scx:AS200_02030 or pla:Plav_0870 or kphy:AOZ06_24390 or tbh:Tbon_06875 or lmoi:VV02_08280 or mlv:CVS47_01889 | -
dicarboxylate acyl-coa dehydrogenase (c6:0) | FADH2 + 5-Carboxy-2-pentenoyl-CoA -> Adipyl-CoA + FAD | cytosol | 1.3.99.- | bko:CKF48_20080 | -
N-cyclohexylformamide hydro-lyase | N-Cyclohexylformamide + H+ <-> Cyclohexyl isocyanide + H2O | cytosol | 4.2.1.103 | htr:EPV75_06285 or cpat:CLPA_c04270 | -
6-Oxohexanoate:NADP oxidoreductase | 6-Oxohexanoate + H2O + NADP <-> Adipate + NADPH + 2 H+ | cytosol | 1.2.1.4, 1.2.1.63 | sals:SLNWT_3889 | -

Genes: metm:MSMTP_1327, scx:AS200_02030, pla:Plav_0870, kphy:AOZ06_24390, tbh:Tbon_06875, lmoi:VV02_08280, mlv:CVS47_01889, bko:CKF48_20080, htr:EPV75_06285, cpat:CLPA_c04270, sals:SLNWT_3889